Pentose phosphate pathway in Bacillus cereus F837/76
Subsystem of Path2Models BMID000000140619, a genome-scale metabolic model of Bacillus cereus F837/76. It holds 32 reactions and 60 genes.
The model assigns no subsystems; reactions are grouped by the KEGG pathway of their KEGG reaction, so a group may be only a fragment of its pathway. Arrows are two-way because the pipeline did not curate directions.

- D-fructofuranose 1,6-bisphosphate(4-) ⇌ D-glyceraldehyde 3-phosphate + glycerone phosphate in the intracellular. D-fructose-1,6-bisphosphate D-glyceraldehyde-3-phosphate-lyase (glycerone-phosphate-forming) (EC 4.1.2.13), encoded by bcf_12600 or bcf_26780 or MetaCyc_GHGC_5356_MONOMER or MetaCyc_GHGC_5357_MONOMER.
- D-glyceraldehyde 3-phosphate + acetaldehyde ⇌ 2-deoxy-D-ribofuranose 5-phosphate(2-) in the intracellular. 2-deoxy-D-ribose-5-phosphate acetaldehyde-lyase (D-glyceraldehyde-3-phosphate-forming) (EC 4.1.2.4), encoded by bcf_09320 or MetaCyc_GHGC_1864_MONOMER.
- H(+) + 2-deoxy-D-ribofuranose 5-phosphate(2-) + ADP ⇌ ATP + Deoxyribose in the intracellular. R02750 (EC 2.7.1.15), encoded by bcf_03415.
- 2-deoxy-alpha-D-ribose 1-phosphate(2-) ⇌ 2-deoxy-D-ribofuranose 5-phosphate(2-) in the intracellular. 2-deoxy-D-ribose 1-phosphate 1,5-phosphomutase (EC 5.4.2.7), encoded by bcf_20335 or MetaCyc_GHGC_4067_MONOMER or MetaCyc_GHGC_4933_MONOMER.
- sedoheptulose 7-phosphate(2-) + D-glyceraldehyde 3-phosphate ⇌ D-xylulose 5-phosphate(2-) + D-ribose 5-phosphate in the intracellular. Sedoheptulose-7-phosphate:D-glyceraldehyde-3-phosphate glycolaldehyde transferase (EC 2.2.1.1), encoded by bcf_16735 or bcf_18295 or MetaCyc_GHGC_3347_MONOMER or MetaCyc_GHGC_3659_MONOMER.
- H(+) + AMP + 5-phosphoribosyl diphosphate ⇌ ATP + D-ribose 5-phosphate in the intracellular. ATP:D-ribose-5-phosphate diphosphotransferase (EC 2.7.6.1), encoded by bcf_00290 or MetaCyc_GHGC_58_MONOMER.
- alpha-D-ribose 1-phosphate(2-) ⇌ D-ribose 5-phosphate in the intracellular. D-Ribose 1,5-phosphomutase (EC 5.4.2.2, 5.4.2.7), encoded by bcf_20335 or bcf_24665 or MetaCyc_GHGC_4067_MONOMER or MetaCyc_GHGC_4933_MONOMER.
- H(+) + ADP + D-ribose 5-phosphate ⇌ ATP + beta-D-ribose in the intracellular. ATP:D-ribose 5-phosphotransferase (EC 2.7.1.15), encoded by bcf_03415.
- D-ribulose 5-phosphate(2-) ⇌ D-ribose 5-phosphate in the intracellular. D-ribose-5-phosphate aldose-ketose-isomerase (EC 5.3.1.20, 5.3.1.6), encoded by bcf_13670 or bcf_26680 or MetaCyc_GHGC_2734_MONOMER or MetaCyc_GHGC_5336_MONOMER.
- D-xylulose 5-phosphate(2-) ⇌ D-ribulose 5-phosphate(2-) in the intracellular. D-Ribulose-5-phosphate 3-epimerase (EC 5.1.3.1), encoded by bcf_19170 or MetaCyc_GHGC_3834_MONOMER.
- CO(2) + D-ribulose 5-phosphate(2-) + NADPH ⇌ 6-phosphonatooxy-D-gluconate + NADP(+) in the intracellular. 6-phospho-D-gluconate:NADP+ 2-oxidoreductase (decarboxylating) (EC 1.1.1.-, 1.1.1.44), encoded by bcf_01005 or bcf_16730 or MetaCyc_GHGC_201_MONOMER or MetaCyc_GHGC_3346_MONOMER.
- H2O + 6-O-phosphono-D-glucono-1,5-lactone ⇌ H(+) + 6-phosphonatooxy-D-gluconate in the intracellular. 6-Phospho-D-glucono-1,5-lactone lactonohydrolase (EC 3.1.1.31), encoded by bcf_16710 or MetaCyc_GHGC_3342_MONOMER.
- H(+) + 6-phosphonatooxy-D-gluconate + ADP ⇌ ATP + D-gluconate in the intracellular. ATP:D-Gluconate 6-phosphotransferase (EC 2.7.1.12), encoded by bcf_00995 or bcf_11390 or bcf_16715 or MetaCyc_GHGC_199_MONOMER or MetaCyc_GHGC_2278_MONOMER or MetaCyc_GHGC_3343_MONOMER.
- H(+) + 2-dehydro-D-gluconate + NADPH ⇌ D-gluconate + NADP(+) in the intracellular. D-gluconate:NADP+ 2-oxidoreductase (EC 1.1.1.215), encoded by bcf_24585.
- H(+) + D-gluconate + FAD ⇌ H(+) + FADH2 + 2-dehydro-D-gluconate in the intracellular. D-Gluconate:(acceptor) 2-oxidoreductase (EC 1.1.99.3), encoded by bcf_24585.
- H(+) + 6-phospho-2-dehydro-D-gluconate(3-) + ADP ⇌ ATP + 2-dehydro-D-gluconate in the intracellular. ATP:2-dehydro-D-gluconate 6-phosphate (EC 2.7.1.13), encoded by MetaCyc_GHGC_794_MONOMER.
- H2O + D-glucono-1,5-lactone ⇌ H(+) + D-gluconate in the intracellular. D-Glucono-1,5-lactone lactonohydrolase (EC 3.1.1.17), encoded by MetaCyc_GHGC_2599_MONOMER or MetaCyc_GHGC_2600_MONOMER.
- H(+) + 6-O-phosphono-D-glucono-1,5-lactone + NADPH ⇌ NADP(+) + beta-D-glucose 6-phosphate(2-) in the intracellular. D-glucose-6-phosphate:NADP+ 1-oxidoreductase (EC 1.1.1.49), encoded by bcf_16740 or MetaCyc_GHGC_3348_MONOMER.
- alpha-D-glucose 6-phosphate(2-) ⇌ beta-D-glucose 6-phosphate(2-) in the intracellular. alpha-D-Glucose 6-phosphate ketol-isomerase (EC 5.1.3.15, 5.3.1.9), encoded by bcf_24560.
- H(+) + D-glucono-1,5-lactone + NADPH ⇌ beta-D-glucose + NADP(+) in the intracellular. beta-D-Glucose:NADP+ 1-oxoreductase (EC 1.1.1.119, 1.1.1.47), encoded by bcf_23665 or MetaCyc_GHGC_3967_MONOMER or MetaCyc_GHGC_4733_MONOMER.
- H(+) + NADH(2-) + D-glucono-1,5-lactone ⇌ beta-D-glucose + NAD(+) in the intracellular. beta-D-Glucose:NAD+ 1-oxoreductase (EC 1.1.1.118, 1.1.1.47), encoded by bcf_23665.
- beta-D-glucose + dioxygen ⇌ hydrogen peroxide + D-glucono-1,5-lactone in the intracellular. beta-D-Glucose:oxygen 1-oxidoreductase (EC 1.1.3.4, 1.1.3.5), encoded by bcf_23665.
- H(+) + 6-phospho-2-dehydro-D-gluconate(3-) + NADPH ⇌ 6-phosphonatooxy-D-gluconate + NADP(+) in the intracellular. 6-phospho-D-gluconate:NADP+ 2-oxidoreductase (EC 1.1.1.43), encoded by MetaCyc_GHGC_4917_MONOMER.
- D-xylulose 5-phosphate(2-) + D-erythrose 4-phosphate(2-) ⇌ D-glyceraldehyde 3-phosphate + beta-D-fructofuranose 6-phosphate(2-) in the intracellular. D-Fructose 6-phosphate:D-glyceraldehyde-3-phosphate glycolaldehyde transferase (EC 2.2.1.1), encoded by bcf_16735 or bcf_18295 or MetaCyc_GHGC_3347_MONOMER or MetaCyc_GHGC_3659_MONOMER.
- D-erythrose 4-phosphate(2-) + beta-D-fructofuranose 6-phosphate(2-) ⇌ sedoheptulose 7-phosphate(2-) + D-glyceraldehyde 3-phosphate in the intracellular. sedoheptulose-7-phosphate:D-glyceraldehyde-3-phosphate glyceronetransferase (EC 2.2.1.2), encoded by bcf_03440 or bcf_16725 or MetaCyc_GHGC_688_MONOMER or MetaCyc_GHGC_3345_MONOMER.
- H2O + acetyl phosphate(2-) + D-glyceraldehyde 3-phosphate ⇌ D-xylulose 5-phosphate(2-) + phosphate in the intracellular. D-Xylulose 5-phosphate D-glyceraldehyde-3-phosphate-lyase (adding phosphate; acetyl-phosphate-forming) (EC 4.1.2.22, 4.1.2.9), no gene assigned.
- H(+) + D-fructofuranose 1,6-bisphosphate(4-) + ADP ⇌ ATP + beta-D-fructofuranose 6-phosphate(2-) in the intracellular. ATP:D-fructose-6-phosphate 1-phosphotransferase (EC 2.7.1.11), encoded by bcf_23035 or bcf_24855 or bcf_26770 or MetaCyc_GHGC_4607_MONOMER.
- H2O + D-fructofuranose 1,6-bisphosphate(4-) ⇌ beta-D-fructofuranose 6-phosphate(2-) + phosphate in the intracellular. D-Fructose-1,6-bisphosphate 1-phosphohydrolase (EC 3.1.3.11), encoded by bcf_24855 or bcf_26770 or bcf_23035 or MetaCyc_GHGC_4971_MONOMER or MetaCyc_GHGC_5354_MONOMER.
- beta-D-fructofuranose 6-phosphate(2-) ⇌ alpha-D-glucose 6-phosphate(2-) in the intracellular. alpha-D-Glucose 6-phosphate ketol-isomerase (EC 5.3.1.9), encoded by bcf_24560 or MetaCyc_GHGC_4912_MONOMER.
- H(+) + AMP + D-fructofuranose 1,6-bisphosphate(4-) ⇌ ADP + beta-D-fructofuranose 6-phosphate(2-) in the intracellular. ADP:D-fructose-6-phosphate 1-phosphotransferase (EC 2.7.1.146), encoded by bcf_23035 or bcf_24855 or bcf_26770.
- H(+) + 2-dehydro-3-deoxy-6-phosphonato-D-gluconate(3-) + ADP ⇌ ATP + 2-dehydro-3-deoxy-D-gluconate in the intracellular. ATP:2-dehydro-3-deoxy-D-gluconate 6-phosphotransferase (EC 2.7.1.45), encoded by bcf_24290.
- H(+) + 2-phospho-D-glycerate + ADP ⇌ D-glycerate + ATP in the intracellular. ATP:(R)-glycerate 2-phosphotransferase (EC 2.7.1.165, 2.7.1.31), encoded by MetaCyc_GHGC_190_MONOMER or MetaCyc_GHGC_2217_MONOMER.

Genes: bcf_12600, bcf_26780, MetaCyc_GHGC_5356_MONOMER, MetaCyc_GHGC_5357_MONOMER, bcf_23035, bcf_24855, bcf_26770, MetaCyc_GHGC_4607_MONOMER, MetaCyc_GHGC_4971_MONOMER, MetaCyc_GHGC_5354_MONOMER, bcf_24560, MetaCyc_GHGC_4912_MONOMER, bcf_03415, bcf_20335, MetaCyc_GHGC_4067_MONOMER, MetaCyc_GHGC_4933_MONOMER, bcf_09320, MetaCyc_GHGC_1864_MONOMER, bcf_00290, MetaCyc_GHGC_58_MONOMER, bcf_24665, bcf_16735, bcf_18295, MetaCyc_GHGC_3347_MONOMER, MetaCyc_GHGC_3659_MONOMER, bcf_13670, bcf_26680, MetaCyc_GHGC_2734_MONOMER, MetaCyc_GHGC_5336_MONOMER, bcf_19170, MetaCyc_GHGC_3834_MONOMER, bcf_01005, bcf_16730, MetaCyc_GHGC_201_MONOMER, MetaCyc_GHGC_3346_MONOMER, bcf_16710, MetaCyc_GHGC_3342_MONOMER, bcf_16740, MetaCyc_GHGC_3348_MONOMER, bcf_24290, bcf_00995, bcf_11390, bcf_16715, MetaCyc_GHGC_199_MONOMER, MetaCyc_GHGC_2278_MONOMER, MetaCyc_GHGC_3343_MONOMER, bcf_23665, MetaCyc_GHGC_3967_MONOMER, MetaCyc_GHGC_4733_MONOMER, bcf_03440, bcf_16725, MetaCyc_GHGC_688_MONOMER, MetaCyc_GHGC_3345_MONOMER, bcf_24585, MetaCyc_GHGC_2599_MONOMER, MetaCyc_GHGC_2600_MONOMER, MetaCyc_GHGC_4917_MONOMER, MetaCyc_GHGC_794_MONOMER, MetaCyc_GHGC_190_MONOMER, MetaCyc_GHGC_2217_MONOMER